# Metabolic pathways - Picosynechococcus sp. PCC 11901 (part 2 of 3)
KEGG pathway pip01100
Organism: Picosynechococcus sp. PCC 11901 (Prokaryotes > Bacteria > Cyanobacteriota > Picosynechococcus)
The steps and any description are KEGG's general ones. This genome's genes are matched to them by orthology.
Only part of this genome's gene assignments is listed here.

[Proline degradation, proline => glutamate (module M00970, complete in this genome)]
3. L-Glutamate 5-semialdehyde <=> L-Glutamate. L-Glutamate 5-semialdehyde + NADP+ + H2O <=> L-Glutamate + NADPH + H+ (R13148, EC 1.2.1.88). Catalysed by RHH-type transcriptional regulator, proline utilization regulon repressor / proline dehydrogenase / delta 1-pyrroline-5-carboxylate dehydrogenase: pruA.

[Reductive pentose phosphate cycle (Calvin cycle) (module M00165, partly present)]
1. CO2 + D-Ribulose 1,5-bisphosphate <=> 3-Phospho-D-glycerate. D-Ribulose 1,5-bisphosphate + CO2 + H2O <=> 2 3-Phospho-D-glycerate (R00024, EC 4.1.1.39). Catalysed by ribulose-bisphosphate carboxylase large chain: FEK30_13435.
2. 3-Phospho-D-glycerate <=> 3-Phospho-D-glyceroyl phosphate. Reaction R01512 (FEK30_12225), as in step 7 of module M00001.
3. 3-Phospho-D-glyceroyl phosphate <=> D-Glyceraldehyde 3-phosphate. Reaction R01061 (gap), as in step 6 of module M00001.
4. D-Glyceraldehyde 3-phosphate <=> Glycerone phosphate. Reaction R01015.
5. D-Glyceraldehyde 3-phosphate + Glycerone phosphate <=> D-Fructose 1,6-bisphosphate. Reaction R01068 (fba, FEK30_04070), as in step 4 of module M00001.
6. D-Fructose 1,6-bisphosphate <=> D-Fructose 6-phosphate. D-Fructose 1,6-bisphosphate + H2O <=> D-Fructose 6-phosphate + Orthophosphate (R00762, EC 3.1.3.11). Catalysed by fructose-1,6-bisphosphatase II / sedoheptulose-1,7-bisphosphatase: glpX (FEK30_10695).
7. D-Fructose 6-phosphate + D-Glyceraldehyde 3-phosphate <=> D-Erythrose 4-phosphate + D-Xylulose 5-phosphate. Reaction R01067 (tkt), as in step 1 of module M00007.
8. D-Erythrose 4-phosphate + Glycerone phosphate <=> Sedoheptulose 1,7-bisphosphate. Sedoheptulose 1,7-bisphosphate <=> Glycerone phosphate + D-Erythrose 4-phosphate (R01829, EC 4.1.2.13). Catalysed by fructose-bisphosphate aldolase, class II: fba; fructose-bisphosphate aldolase, class I: FEK30_04070.
9. From the product of step 7: D-Erythrose 4-phosphate + D-Fructose 6-phosphate <=> Sedoheptulose 7-phosphate + D-Glyceraldehyde 3-phosphate. Reaction R08575.
10. From the product of step 8: Sedoheptulose 1,7-bisphosphate <=> Sedoheptulose 7-phosphate. Sedoheptulose 1,7-bisphosphate + H2O <=> Sedoheptulose 7-phosphate + Orthophosphate (R01845, EC 3.1.3.11, 3.1.3.37). Catalysed by fructose-1,6-bisphosphatase II / sedoheptulose-1,7-bisphosphatase: glpX.
11. Sedoheptulose 7-phosphate + D-Glyceraldehyde 3-phosphate <=> D-Ribose 5-phosphate + D-Xylulose 5-phosphate. Reaction R01641 (tkt), as in step 3 of module M00007.
12. D-Ribose 5-phosphate <=> D-Ribulose 5-phosphate. Reaction R01056 (rpiA), as in step 5 of module M00007.
13. From the product of step 11: D-Xylulose 5-phosphate <=> D-Ribulose 5-phosphate. Reaction R01529.
14. D-Ribulose 5-phosphate <=> D-Ribulose 1,5-bisphosphate. Reaction R01523.

[Pentose phosphate pathway (Pentose phosphate cycle) (module M00004, partly present)]
1. beta-D-Glucose 6-phosphate <=> D-Glucono-1,5-lactone 6-phosphate. Reaction R02736 or R10907.
2. D-Glucono-1,5-lactone 6-phosphate <=> 6-Phospho-D-gluconate. D-Glucono-1,5-lactone 6-phosphate + H2O <=> 6-Phospho-D-gluconate (R02035, EC 3.1.1.31). Catalysed by 6-phosphogluconolactonase: pgl (FEK30_08755).
3. 6-Phospho-D-gluconate <=> D-Ribulose 5-phosphate. 6-Phospho-D-gluconate + NADP+ <=> D-Ribulose 5-phosphate + CO2 + NADPH + H+ (R01528, EC 1.1.1.44). Catalysed by 6-phosphogluconate dehydrogenase: gnd (FEK30_05175). Alternatively: 6-Phospho-D-gluconate + NAD+ <=> D-Ribulose 5-phosphate + CO2 + NADH + H+ (R10221, EC 1.1.1.343). Catalysed by 6-phosphogluconate dehydrogenase: gnd.
4. D-Ribulose 5-phosphate <=> D-Xylulose 5-phosphate. Reaction R01529.
5. From the product of step 3: D-Ribulose 5-phosphate <=> D-Ribose 5-phosphate. Reaction R01056 (rpiA), as in step 5 of module M00007.
6. D-Ribose 5-phosphate + D-Xylulose 5-phosphate <=> Sedoheptulose 7-phosphate + D-Glyceraldehyde 3-phosphate. Reaction R01641 (tkt), as in step 3 of module M00007.
7. Sedoheptulose 7-phosphate + D-Glyceraldehyde 3-phosphate <=> D-Erythrose 4-phosphate + D-Fructose 6-phosphate. Reaction R08575.
8. D-Erythrose 4-phosphate + D-Xylulose 5-phosphate <=> D-Fructose 6-phosphate + D-Glyceraldehyde 3-phosphate. Reaction R01067 (tkt), as in step 1 of module M00007.
9. D-Fructose 6-phosphate <=> alpha-D-Glucose 6-phosphate. Reaction R13199 (FEK30_09560), as in step 2 of module M00001.
10. alpha-D-Glucose 6-phosphate <=> beta-D-Glucose 6-phosphate (R02739, EC 5.3.1.9). Catalysed by glucose-6-phosphate isomerase: FEK30_09560.

[Histidine biosynthesis, PRPP => histidine (module M00026, partly present)]
1. 5-Phospho-alpha-D-ribose 1-diphosphate <=> 1-(5-Phospho-D-ribosyl)-ATP. Reaction R01071.
2. 1-(5-Phospho-D-ribosyl)-ATP <=> Phosphoribosyl-AMP. 1-(5-Phospho-D-ribosyl)-ATP + H2O <=> Phosphoribosyl-AMP + Diphosphate (R04035, EC 3.6.1.31). Catalysed by phosphoribosyl-AMP cyclohydrolase / phosphoribosyl-ATP pyrophosphohydrolase: FEK30_06520.
3. Phosphoribosyl-AMP <=> 5-(5-Phospho-D-ribosylaminoformimino)-1-(5-phosphoribosyl)-imidazole-4-carboxamide. Phosphoribosyl-AMP + H2O <=> 5-(5-Phospho-D-ribosylaminoformimino)-1-(5-phosphoribosyl)-imidazole-4-carboxamide (R04037, EC 3.5.4.19). Catalysed by phosphoribosyl-AMP cyclohydrolase / phosphoribosyl-ATP pyrophosphohydrolase: FEK30_06520.
4. 5-(5-Phospho-D-ribosylaminoformimino)-1-(5-phosphoribosyl)-imidazole-4-carboxamide <=> N-(5'-Phospho-D-1'-ribulosylformimino)-5-amino-1-(5''-phospho-D-ribosyl)-4-imidazolecarboxamide (R04640, EC 5.3.1.16). Catalysed by phosphoribosylformimino-5-aminoimidazole carboxamide ribotide isomerase: hisA (FEK30_13785).
5. N-(5'-Phospho-D-1'-ribulosylformimino)-5-amino-1-(5''-phospho-D-ribosyl)-4-imidazolecarboxamide <=> D-erythro-1-(Imidazol-4-yl)glycerol 3-phosphate. N-(5'-Phospho-D-1'-ribulosylformimino)-5-amino-1-(5''-phospho-D-ribosyl)-4-imidazolecarboxamide + L-Glutamine <=> D-erythro-1-(Imidazol-4-yl)glycerol 3-phosphate + 1-(5'-Phosphoribosyl)-5-amino-4-imidazolecarboxamide + L-Glutamate (R04558, EC 4.3.2.10). Catalysed by imidazole glycerol-phosphate synthase subunit HisF: hisF (FEK30_12460); imidazole glycerol-phosphate synthase subunit HisH: hisH (FEK30_02265).
6. D-erythro-1-(Imidazol-4-yl)glycerol 3-phosphate <=> 3-(Imidazol-4-yl)-2-oxopropyl phosphate. D-erythro-1-(Imidazol-4-yl)glycerol 3-phosphate <=> 3-(Imidazol-4-yl)-2-oxopropyl phosphate + H2O (R03457, EC 4.2.1.19). Catalysed by imidazoleglycerol-phosphate dehydratase: hisB (FEK30_14240).
7. 3-(Imidazol-4-yl)-2-oxopropyl phosphate <=> L-Histidinol phosphate. Reaction R03243.
8. L-Histidinol phosphate <=> L-Histidinol. Reaction R03013.
9. L-Histidinol <=> L-Histidinal. L-Histidinol + NAD+ <=> L-Histidinal + NADH + H+ (R03012, EC 1.1.1.23). Catalysed by histidinol dehydrogenase: hisD (FEK30_14525).
10. L-Histidinal <=> L-Histidine. L-Histidinal + H2O + NAD+ <=> L-Histidine + NADH + H+ (R01163, EC 1.1.1.23). Catalysed by histidinol dehydrogenase: hisD.

[Methionine biosynthesis, aspartate => homoserine => methionine (module M00017, partly present)]
1. L-Aspartate <=> 4-Phospho-L-aspartate. Reaction R00480 (FEK30_10515), as in step 1 of module M00527.
2. 4-Phospho-L-aspartate <=> L-Aspartate 4-semialdehyde. Reaction R02291.
3. L-Aspartate 4-semialdehyde <=> L-Homoserine. L-Homoserine + NAD+ <=> L-Aspartate 4-semialdehyde + NADH + H+ (R01773, EC 1.1.1.3). Catalysed by homoserine dehydrogenase: FEK30_14910. Alternatively: L-Homoserine + NADP+ <=> L-Aspartate 4-semialdehyde + NADPH + H+ (R01775, EC 1.1.1.3). Catalysed by homoserine dehydrogenase: FEK30_14910.
4. L-Homoserine <=> O-Succinyl-L-homoserine. Reaction R01777.
5. O-Succinyl-L-homoserine <=> L-Cystathionine. Reaction R03260.
6. From the product of step 3: L-Homoserine <=> O-Phospho-L-homoserine. ATP + L-Homoserine <=> ADP + O-Phospho-L-homoserine (R01771, EC 2.7.1.39). Catalysed by homoserine kinase: FEK30_04505.
7. O-Phospho-L-homoserine <=> L-Cystathionine. Reaction R13363.
8. L-Cystathionine <=> L-Homocysteine. Reaction R01286.
9. L-Homocysteine <=> L-Methionine. 5-Methyltetrahydrofolate + L-Homocysteine <=> Tetrahydrofolate + L-Methionine (R00946, EC 2.1.1.13). Catalysed by 5-methyltetrahydrofolate--homocysteine methyltransferase: metH (FEK30_01925). Alternatively: 5-Methyltetrahydropteroyltri-L-glutamate + L-Homocysteine <=> Tetrahydropteroyltri-L-glutamate + L-Methionine (R04405, EC 2.1.1.14). Catalysed by 5-methyltetrahydropteroyltriglutamate--homocysteine methyltransferase: metE (FEK30_16155).

[Pimeloyl-ACP biosynthesis, BioC-BioH pathway, malonyl-ACP => pimeloyl-ACP (module M00572, partly present)]
1. Malonyl-[acyl-carrier protein] <=> Malonyl-[acp] methyl ester. Reaction R09543.
2. Malonyl-[acp] methyl ester <=> 3-Ketoglutaryl-[acp] methyl ester. Reaction R10115.
3. 3-Ketoglutaryl-[acp] methyl ester <=> 3-Hydroxyglutaryl-[acp] methyl ester. 3-Ketoglutaryl-[acp] methyl ester + NADPH + H+ <=> 3-Hydroxyglutaryl-[acp] methyl ester + NADP+ (R10116, EC 1.1.1.100). Catalysed by 3-oxoacyl-[acyl-carrier protein] reductase: fabG.
4. 3-Hydroxyglutaryl-[acp] methyl ester <=> Enoylglutaryl-[acp] methyl ester. 3-Hydroxyglutaryl-[acp] methyl ester <=> Enoylglutaryl-[acp] methyl ester + H2O (R10117, EC 4.2.1.59). Catalysed by 3-hydroxyacyl-[acyl-carrier-protein] dehydratase: fabZ.
5. Enoylglutaryl-[acp] methyl ester <=> Glutaryl-[acp] methyl ester. Enoylglutaryl-[acp] methyl ester + NADPH + H+ <=> Glutaryl-[acp] methyl ester + NADP+ (R10118, EC 1.3.1.10). Catalysed by enoyl-[acyl-carrier protein] reductase I: fabI.
6. Glutaryl-[acp] methyl ester <=> 3-Ketopimeloyl-[acp] methyl ester. Reaction R10119.
7. 3-Ketopimeloyl-[acp] methyl ester <=> 3-Hydroxypimeloyl-[acp] methyl ester. 3-Ketopimeloyl-[acp] methyl ester + NADPH + H+ <=> 3-Hydroxypimeloyl-[acp] methyl ester + NADP+ (R10120, EC 1.1.1.100). Catalysed by 3-oxoacyl-[acyl-carrier protein] reductase: fabG.
8. 3-Hydroxypimeloyl-[acp] methyl ester <=> Enoylpimeloyl-[acp] methyl ester. 3-Hydroxypimeloyl-[acp] methyl ester <=> Enoylpimeloyl-[acp] methyl ester + H2O (R10121, EC 4.2.1.59). Catalysed by 3-hydroxyacyl-[acyl-carrier-protein] dehydratase: fabZ.
9. Enoylpimeloyl-[acp] methyl ester <=> Pimeloyl-[acyl-carrier protein] methyl ester. Enoylpimeloyl-[acp] methyl ester + NADPH + H+ <=> Pimeloyl-[acyl-carrier protein] methyl ester + NADP+ (R10122, EC 1.3.1.10). Catalysed by enoyl-[acyl-carrier protein] reductase I: fabI.
10. Pimeloyl-[acyl-carrier protein] methyl ester <=> Pimeloyl-[acyl-carrier protein]. Reaction R09725.

[Shikimate pathway, phosphoenolpyruvate + erythrose-4P => chorismate (module M00022, partly present)]
1. Phosphoenolpyruvate + D-Erythrose 4-phosphate <=> 2-Dehydro-3-deoxy-D-arabino-heptonate 7-phosphate. Phosphoenolpyruvate + D-Erythrose 4-phosphate + H2O <=> 2-Dehydro-3-deoxy-D-arabino-heptonate 7-phosphate + Orthophosphate (R01826, EC 2.5.1.54). Catalysed by 3-deoxy-7-phosphoheptulonate synthase: aroF (FEK30_13570).
2. 2-Dehydro-3-deoxy-D-arabino-heptonate 7-phosphate <=> 3-Dehydroquinate. Reaction R03083.
3. 3-Dehydroquinate <=> 3-Dehydroshikimate. 3-Dehydroquinate <=> 3-Dehydroshikimate + H2O (R03084, EC 4.2.1.10). Catalysed by 3-dehydroquinate dehydratase II: aroQ (FEK30_02255).
4. 3-Dehydroshikimate <=> Shikimate. Reaction R02413.
5. Shikimate <=> Shikimate 3-phosphate. Reaction R02412.
6. Shikimate 3-phosphate <=> 5-O-(1-Carboxyvinyl)-3-phosphoshikimate. Phosphoenolpyruvate + Shikimate 3-phosphate <=> Orthophosphate + 5-O-(1-Carboxyvinyl)-3-phosphoshikimate (R03460, EC 2.5.1.19). Catalysed by 3-phosphoshikimate 1-carboxyvinyltransferase: aroA (FEK30_04895).
7. 5-O-(1-Carboxyvinyl)-3-phosphoshikimate <=> Chorismate. 5-O-(1-Carboxyvinyl)-3-phosphoshikimate <=> Chorismate + Orthophosphate (R01714, EC 4.2.3.5). Catalysed by chorismate synthase: aroC (FEK30_14980).

[Adenine ribonucleotide degradation, AMP => Urate (module M00958, partly present)]
1. AMP <=> IMP. Reaction R00181.
2. IMP <=> Inosine. IMP + H2O <=> Inosine + Orthophosphate (R01126, EC 3.1.3.5). Catalysed by 5'/3'-nucleotidase: surE (FEK30_06540), surE (FEK30_11380).
3. From the substrate of step 1: AMP <=> Adenosine. AMP + H2O <=> Adenosine + Orthophosphate (R00183, EC 3.1.3.5). Catalysed by 5'/3'-nucleotidase: surE.
4. Adenosine <=> Inosine. Adenosine + H2O <=> Inosine + Ammonia (R01560, EC 3.5.4.4). Catalysed by purine-nucleoside/S-methyl-5'-thioadenosine phosphorylase / adenosine deaminase: pgeF (FEK30_09620).
5. Inosine <=> Hypoxanthine. Inosine + Orthophosphate <=> Hypoxanthine + alpha-D-Ribose 1-phosphate (R01863, EC 2.4.2.1). Catalysed by purine-nucleoside/S-methyl-5'-thioadenosine phosphorylase / adenosine deaminase: pgeF.
6. Hypoxanthine <=> Xanthine. Reaction R01768 or R01769.
7. Xanthine <=> Urate. Reaction R02103 or R02107.

[Phenylalanine biosynthesis, chorismate => phenylpyruvate => phenylalanine (module M00024, partly present)]
1. Chorismate <=> Prephenate (R01715, EC 5.4.99.5). Catalysed by chorismate mutase: aroH (FEK30_02330).
2. Prephenate <=> Phenylpyruvate. Prephenate <=> Phenylpyruvate + H2O + CO2 (R01373, EC 4.2.1.51). Catalysed by prephenate dehydratase: pheA (FEK30_01580).
3. Phenylpyruvate <=> L-Phenylalanine. L-Phenylalanine + 2-Oxoglutarate <=> Phenylpyruvate + L-Glutamate (R00694, EC 2.6.1.1). Catalysed by aspartate aminotransferase: FEK30_06650.

[Pantothenate biosynthesis, valine/L-aspartate => pantothenate (module M00119, partly present)]
1. L-Valine <=> 3-Methyl-2-oxobutanoic acid. Reaction R01214 (FEK30_13760), as in step 5 of module M00019.
2. 3-Methyl-2-oxobutanoic acid <=> 2-Dehydropantoate. 5,10-Methylenetetrahydrofolate + 3-Methyl-2-oxobutanoic acid + H2O <=> Tetrahydrofolate + 2-Dehydropantoate (R01226, EC 2.1.2.11). Catalysed by 3-methyl-2-oxobutanoate hydroxymethyltransferase: panB (FEK30_13590).
3. 2-Dehydropantoate <=> (R)-Pantoate. Reaction R02472.
4. New starting compound: L-Aspartate <=> beta-Alanine. L-Aspartate <=> beta-Alanine + CO2 (R00489, EC 4.1.1.11). Catalysed by aspartate 1-decarboxylase: FEK30_02270.
5. (R)-Pantoate + beta-Alanine <=> Pantothenate. Reaction R02473.

[Assimilatory sulfate reduction, sulfate => H2S (module M00176, partly present)]
1. Sulfate <=> Adenylyl sulfate. ATP + Sulfate <=> Diphosphate + Adenylyl sulfate (R00529, EC 2.7.7.4). Catalysed by sulfate adenylyltransferase: sat (FEK30_10920).
2. Adenylyl sulfate <=> 3'-Phosphoadenylyl sulfate. ATP + Adenylyl sulfate <=> ADP + 3'-Phosphoadenylyl sulfate (R00509, EC 2.7.1.25). Catalysed by adenylylsulfate kinase: cysC (FEK30_11700).
3. 3'-Phosphoadenylyl sulfate <=> Sulfite. Thioredoxin + 3'-Phosphoadenylyl sulfate <=> Thioredoxin disulfide + Sulfite + Adenosine 3',5'-bisphosphate (R02021, EC 1.8.4.8). Catalysed by phosphoadenosine phosphosulfate reductase: cysH (FEK30_11725).
4. Sulfite <=> Hydrogen sulfide. Reaction R00858 or R00859.

[Isoleucine biosynthesis, pyruvate => 2-oxobutanoate (module M00535, partly present)]
1. Pyruvate <=> (R)-2-Methylmalate. Reaction R07399.
2. (R)-2-Methylmalate <=> 2-Methylmaleate. (R)-2-Methylmalate <=> 2-Methylmaleate + H2O (R03896, EC 4.2.1.35). Catalysed by 3-isopropylmalate/(R)-2-methylmalate dehydratase large subunit: leuC; 3-isopropylmalate/(R)-2-methylmalate dehydratase small subunit: leuD.
3. 2-Methylmaleate <=> D-erythro-3-Methylmalate. 2-Methylmaleate + H2O <=> D-erythro-3-Methylmalate (R03898, EC 4.2.1.35). Catalysed by 3-isopropylmalate/(R)-2-methylmalate dehydratase large subunit: leuC; 3-isopropylmalate/(R)-2-methylmalate dehydratase small subunit: leuD.
4. D-erythro-3-Methylmalate <=> 2-Oxobutanoate. 2-Oxobutanoate + CO2 + NADH + H+ <=> D-erythro-3-Methylmalate + NAD+ (R00994, EC 1.1.1.85). Catalysed by 3-isopropylmalate dehydrogenase: leuB.

[Fatty acid biosynthesis, initiation (module M00082, partly present)]
1. Acetyl-CoA <=> Malonyl-CoA. ATP + Acetyl-CoA + HCO3- <=> ADP + Orthophosphate + Malonyl-CoA (R00742, EC 6.4.1.2). Catalysed by acetyl-CoA carboxylase, biotin carboxylase subunit: accC (FEK30_14890); acetyl-CoA carboxylase carboxyl transferase subunit beta: accD (FEK30_04310); acetyl-CoA carboxylase biotin carboxyl carrier protein: accB (FEK30_04280).
2. Malonyl-CoA <=> Malonyl-[acyl-carrier protein]. Malonyl-CoA + Acyl-carrier protein <=> CoA + Malonyl-[acyl-carrier protein] (R01626, EC 2.3.1.39). Catalysed by [acyl-carrier-protein] S-malonyltransferase: fabD (FEK30_02445).
3. From the substrate of step 1: Acetyl-CoA <=> Acetyl-[acyl-carrier protein]. Reaction R01624.
4. Acetyl-[acyl-carrier protein] + Malonyl-[acyl-carrier protein] <=> Acetoacetyl-[acp]. Reaction R04355.
Alternative to steps 3-4: Acetyl-CoA + Malonyl-[acyl-carrier protein] <=> Acetoacetyl-[acp]. Acetyl-CoA + Malonyl-[acyl-carrier protein] <=> Acetoacetyl-[acp] + CoA + CO2 (R10707, EC 2.3.1.180). Catalysed by 3-oxoacyl-[acyl-carrier-protein] synthase III: fabH (FEK30_06720).

[Thiamine biosynthesis, archaea, AIR (+ NAD+) => TMP/TPP (module M00896, partly present)]
1. Glycine + NAD+ <=> ADP-5-ethyl-4-methylthiazole-2-carboxylate. Reaction R12026.
2. ADP-5-ethyl-4-methylthiazole-2-carboxylate <=> 2-(2-Carboxy-4-methylthiazol-5-yl)ethyl phosphate. Reaction R10711.
3. New starting compound: Aminoimidazole ribotide <=> 4-Amino-2-methyl-5-(phosphooxymethyl)pyrimidine. Aminoimidazole ribotide + S-Adenosyl-L-methionine <=> 4-Amino-2-methyl-5-(phosphooxymethyl)pyrimidine + 5'-Deoxyadenosine + L-Methionine + Formate + CO (R03472, EC 4.1.99.17). Catalysed by phosphomethylpyrimidine synthase: thiC (FEK30_08265).
4. 4-Amino-2-methyl-5-(phosphooxymethyl)pyrimidine <=> 4-Amino-5-hydroxymethyl-2-methylpyrimidine diphosphate. ATP + 4-Amino-2-methyl-5-(phosphooxymethyl)pyrimidine <=> ADP + 4-Amino-5-hydroxymethyl-2-methylpyrimidine diphosphate (R04509, EC 2.7.4.7). Catalysed by hydroxymethylpyrimidine/phosphomethylpyrimidine kinase: thiD (FEK30_04150).
5. 4-Amino-5-hydroxymethyl-2-methylpyrimidine diphosphate + 2-(2-Carboxy-4-methylthiazol-5-yl)ethyl phosphate <=> Thiamin monophosphate. Reaction R10712.
6. Thiamin monophosphate <=> Thiamin diphosphate. ATP + Thiamin monophosphate <=> ADP + Thiamin diphosphate (R00617, EC 2.7.4.16). Catalysed by thiamine-monophosphate kinase: FEK30_10450.

[Polyamine biosynthesis, arginine => agmatine => putrescine => spermidine (module M00133, partly present)]
1. L-Arginine <=> Agmatine. L-Arginine <=> Agmatine + CO2 (R00566, EC 4.1.1.19). Catalysed by arginine decarboxylase: speA (FEK30_13485).
2. Agmatine <=> Putrescine. Reaction R01157.
3. New starting compound: S-Adenosyl-L-methionine <=> S-Adenosylmethioninamine. S-Adenosyl-L-methionine + H+ <=> S-Adenosylmethioninamine + CO2 (R00178, EC 4.1.1.50). Catalysed by S-adenosylmethionine decarboxylase: speD (FEK30_06240).
4. S-Adenosylmethioninamine + Putrescine <=> Spermidine. Reaction R01920.

[Acylglycerol degradation (module M00098, partly present)]
1. Triacylglycerol <=> 1,2-Diacyl-sn-glycerol. Triacylglycerol + H2O <=> 1,2-Diacyl-sn-glycerol + Fatty acid (R02250, EC 3.1.1.3). Catalysed by triacylglycerol lipase: FEK30_11410.
2. 1,2-Diacyl-sn-glycerol <=> 1-Acylglycerol. 1,2-Diacyl-sn-glycerol + H2O <=> 1-Acylglycerol + Fatty acid (R02687, EC 3.1.1.3). Catalysed by triacylglycerol lipase: FEK30_11410.
3. 1-Acylglycerol <=> Glycerol. Reaction R01351.

[Guanine ribonucleotide degradation, GMP => Urate (module M00959, partly present)]
1. GMP <=> Guanosine. GMP + H2O <=> Guanosine + Orthophosphate (R01227, EC 3.1.3.5). Catalysed by 5'/3'-nucleotidase: surE.
2. Guanosine <=> Guanine. Guanosine + Orthophosphate <=> Guanine + alpha-D-Ribose 1-phosphate (R02147, EC 2.4.2.1). Catalysed by purine-nucleoside/S-methyl-5'-thioadenosine phosphorylase / adenosine deaminase: pgeF.
3. Guanine <=> Xanthine. Reaction R01676.
4. Xanthine <=> Urate. Reaction R02103 or R02107.

[Further reactions]
Pyruvate <=> Phosphoenolpyruvate. ATP + Pyruvate + H2O <=> AMP + Phosphoenolpyruvate + Orthophosphate (R00199, EC 2.7.9.2). Catalysed by pyruvate, water dikinase: ppsA (FEK30_05320).
Oxaloacetate <=> (S)-Malate. (S)-Malate + NAD+ <=> Oxaloacetate + NADH + H+ (R00342, EC 1.1.1.37). Catalysed by malate dehydrogenase: mdh (FEK30_14735).
6-(Hydroxymethyl)-7,8-dihydropterin <=> 6-Hydroxymethyl-7,8-dihydropterin diphosphate. ATP + 6-(Hydroxymethyl)-7,8-dihydropterin <=> AMP + 6-Hydroxymethyl-7,8-dihydropterin diphosphate (R03503, EC 2.7.6.3). Catalysed by 2-amino-4-hydroxy-6-hydroxymethyldihydropteridine diphosphokinase: folK (FEK30_02455), folK (FEK30_05595).
6-(Hydroxymethyl)-7,8-dihydropterin <=> Dihydropteroate. 6-(Hydroxymethyl)-7,8-dihydropterin + 4-Aminobenzoate <=> Dihydropteroate + H2O (R03066, EC 2.5.1.15). Catalysed by dihydropteroate synthase: folP (FEK30_10660).
6-Hydroxymethyl-7,8-dihydropterin diphosphate <=> Dihydropteroate. 6-Hydroxymethyl-7,8-dihydropterin diphosphate + 4-Aminobenzoate <=> Diphosphate + Dihydropteroate (R03067, EC 2.5.1.15). Catalysed by dihydropteroate synthase: folP.
5'-Methylthioadenosine <=> S-Methyl-5-thio-D-ribose 1-phosphate. 5'-Methylthioadenosine + Orthophosphate <=> Adenine + S-Methyl-5-thio-D-ribose 1-phosphate (R01402, EC 2.4.2.28). Catalysed by purine-nucleoside/S-methyl-5'-thioadenosine phosphorylase / adenosine deaminase: pgeF.
S-Methyl-5-thio-D-ribose 1-phosphate <=> S-Methyl-5-thio-D-ribulose 1-phosphate (R04420, EC 5.3.1.23). Catalysed by methylthioribose-1-phosphate isomerase: mtnA (FEK30_15810).
2,3-Diketo-5-methylthiopentyl-1-phosphate <=> 1,2-Dihydroxy-5-(methylthio)pent-1-en-3-one. 2,3-Diketo-5-methylthiopentyl-1-phosphate + H2O <=> 1,2-Dihydroxy-5-(methylthio)pent-1-en-3-one + Orthophosphate (R07395, EC 3.1.3.77). Catalysed by enolase-phosphatase E1: mtnC (FEK30_06850).
Uroporphyrinogen III <=> Precorrin 2. 2 S-Adenosyl-L-methionine + Uroporphyrinogen III <=> 2 S-Adenosyl-L-homocysteine + Precorrin 2 (R03194, EC 2.1.1.107). Catalysed by uroporphyrin-III C-methyltransferase: cobA (FEK30_03500); uroporphyrinogen III methyltransferase / synthase: cobA.
Cobalt-dihydro-precorrin 6 <=> Cobalt-precorrin 7. Cobalt-dihydro-precorrin 6 + S-Adenosyl-L-methionine <=> Cobalt-precorrin 7 + S-Adenosyl-L-homocysteine + CO2 (R07774, EC 2.1.1.196). Catalysed by cobalt-precorrin-6B (C15)-methyltransferase: cbiT (FEK30_08600).
2,3-Dimethyl-5-phytylquinol <=> gamma-Tocopherol (R07502, EC 5.5.1.24). Catalysed by tocopherol cyclase: FEK30_07460.
2-Methyl-6-phytylquinol <=> delta-Tocopherol (R07503, EC 5.5.1.24). Catalysed by tocopherol cyclase: FEK30_07460.
6-Geranylgeranyl-2,3-dimethylbenzene-1,4-diol <=> gamma-Tocotrienol. gamma-Tocotrienol <=> 6-Geranylgeranyl-2,3-dimethylbenzene-1,4-diol (R10624, EC 5.5.1.24). Catalysed by tocopherol cyclase: FEK30_07460.
6-Geranylgeranyl-2-methylbenzene-1,4-diol <=> delta-Tocotrienol. delta-Tocotrienol <=> 6-Geranylgeranyl-2-methylbenzene-1,4-diol (R10623, EC 5.5.1.24). Catalysed by tocopherol cyclase: FEK30_07460.
15-cis-Phytoene <=> 15,9'-dicis-Phytofluene. 15-cis-Phytoene + Plastoquinone <=> 15,9'-dicis-Phytofluene + Plastoquinol (R09653, EC 1.3.5.5). Catalysed by 15-cis-phytoene desaturase: pds (FEK30_14000).
15,9'-dicis-Phytofluene <=> 9,15,9'-tricis-zeta-Carotene. 15,9'-dicis-Phytofluene + Plastoquinone <=> 9,15,9'-tricis-zeta-Carotene + Plastoquinol (R09654, EC 1.3.5.5). Catalysed by 15-cis-phytoene desaturase: pds.
9,9'-dicis-zeta-Carotene <=> 7,9,9'-tricis-Neurosporene. 9,9'-dicis-zeta-Carotene + Quinone <=> 7,9,9'-tricis-Neurosporene + Hydroquinone (R09656, EC 1.3.5.6). Catalysed by zeta-carotene desaturase: zds (FEK30_06745).
7,9,9'-tricis-Neurosporene <=> 7,9,7',9'-tetracis-Lycopene. 7,9,9'-tricis-Neurosporene + Quinone <=> 7,9,7',9'-tetracis-Lycopene + Hydroquinone (R09658, EC 1.3.5.6). Catalysed by zeta-carotene desaturase: zds.
7,9,7',9'-tetracis-Lycopene <=> Lycopene (R07512, EC 5.2.1.13). Catalysed by prolycopene isomerase: crtH (FEK30_13795).
all-trans-Phytofluene <=> all-trans-zeta-Carotene. all-trans-Phytofluene + Acceptor <=> all-trans-zeta-Carotene + Reduced acceptor (R04787, EC 1.3.5.5). Catalysed by 15-cis-phytoene desaturase: pds.
all-trans-zeta-Carotene <=> all-trans-Neurosporene. all-trans-zeta-Carotene + Reduced acceptor + Oxygen <=> all-trans-Neurosporene + 2 H2O + Acceptor (R04798, EC 1.3.5.6). Catalysed by zeta-carotene desaturase: zds.
all-trans-Neurosporene <=> Lycopene. all-trans-Neurosporene + Reduced acceptor + Oxygen <=> Lycopene + Acceptor + 2 H2O (R04800, EC 1.3.5.6). Catalysed by zeta-carotene desaturase: zds.
Isopentenyl diphosphate <=> Dimethylallyl diphosphate (R01123, EC 5.3.3.2). Catalysed by isopentenyl-diphosphate Delta-isomerase: FEK30_09805.
Isochorismate <=> 2-Succinyl-5-enolpyruvyl-6-hydroxy-3-cyclohexene-1-carboxylate. Isochorismate + 2-Oxoglutarate <=> 2-Succinyl-5-enolpyruvyl-6-hydroxy-3-cyclohexene-1-carboxylate + CO2 (R08165, EC 2.2.1.9). Catalysed by 2-succinyl-5-enolpyruvyl-6-hydroxy-3-cyclohexene-1-carboxylate synthase: menD (FEK30_11955).
2-Succinylbenzoate <=> 2-Succinylbenzoyl-CoA. ATP + 2-Succinylbenzoate + CoA <=> AMP + Diphosphate + 2-Succinylbenzoyl-CoA (R04030, EC 6.2.1.26). Catalysed by o-succinylbenzoate---CoA ligase: FEK30_10430.
2-Succinylbenzoyl-CoA <=> 1,4-Dihydroxy-2-naphthoyl-CoA. 2-Succinylbenzoyl-CoA <=> 1,4-Dihydroxy-2-naphthoyl-CoA + H2O (R07263, EC 4.1.3.36). Catalysed by naphthoate synthase: menB (FEK30_05405).
1,4-Dihydroxy-2-naphthoyl-CoA <=> 1,4-Dihydroxy-2-naphthoate. 1,4-Dihydroxy-2-naphthoyl-CoA + H2O <=> 1,4-Dihydroxy-2-naphthoate + CoA (R07262, EC 3.1.2.28). Catalysed by 1,4-dihydroxy-2-naphthoyl-CoA hydrolase: FEK30_10610.
Demethylphylloquinol <=> Phylloquinol. Demethylphylloquinol + S-Adenosyl-L-methionine <=> Phylloquinol + S-Adenosyl-L-homocysteine (R04994, EC 2.1.1.329). Catalysed by demethylphylloquinol methyltransferase: ubiE (FEK30_08865).
UDP-N-acetyl-alpha-D-glucosamine <=> UDP-3-O-(3-hydroxytetradecanoyl)-N-acetylglucosamine. (3R)-3-Hydroxytetradecanoyl-[acyl-carrier protein] + UDP-N-acetyl-alpha-D-glucosamine <=> Acyl-carrier protein + UDP-3-O-(3-hydroxytetradecanoyl)-N-acetylglucosamine (R04567, EC 2.3.1.129). Catalysed by UDP-N-acetylglucosamine acyltransferase: lpxA (FEK30_04395).
UDP-3-O-(3-hydroxytetradecanoyl)-D-glucosamine <=> UDP-2,3-bis(3-hydroxytetradecanoyl)glucosamine. UDP-3-O-(3-hydroxytetradecanoyl)-D-glucosamine + (3R)-3-Hydroxytetradecanoyl-[acyl-carrier protein] <=> UDP-2,3-bis(3-hydroxytetradecanoyl)glucosamine + Acyl-carrier protein (R04550, EC 2.3.1.191). Catalysed by UDP-3-O-[3-hydroxymyristoyl] glucosamine N-acyltransferase: lpxD (FEK30_09685).
D-Ribulose 1,5-bisphosphate <=> 2-Phosphoglycolate + 3-Phospho-D-glycerate. D-Ribulose 1,5-bisphosphate + Oxygen <=> 3-Phospho-D-glycerate + 2-Phosphoglycolate (R03140, EC 4.1.1.39). Catalysed by ribulose-bisphosphate carboxylase large chain: FEK30_13435.
Glycolate + Oxygen <=> Glyoxylate + Hydrogen peroxide (R00475, EC 1.1.3.15). Catalysed by glycolate dehydrogenase FAD-linked subunit: glcD (FEK30_03945).
GTP <=> 2,5-Diamino-6-(5-phospho-D-ribosylamino)pyrimidin-4(3H)-one. GTP + 4 H2O <=> Formate + 2,5-Diamino-6-(5-phospho-D-ribosylamino)pyrimidin-4(3H)-one + 2 Orthophosphate (R00425, EC 3.5.4.25). Catalysed by 3,4-dihydroxy 2-butanone 4-phosphate synthase / GTP cyclohydrolase II: ribA (FEK30_06225).
2,5-Diamino-6-(5-phospho-D-ribosylamino)pyrimidin-4(3H)-one <=> 5-Amino-6-(5'-phosphoribosylamino)uracil. 2,5-Diamino-6-(5-phospho-D-ribosylamino)pyrimidin-4(3H)-one + H2O <=> 5-Amino-6-(5'-phosphoribosylamino)uracil + Ammonia (R03459, EC 3.5.4.26). Catalysed by diaminohydroxyphosphoribosylaminopyrimidine deaminase / 5-amino-6-(5-phosphoribosylamino)uracil reductase: ribD (FEK30_11545).
5-Amino-6-(5'-phosphoribosylamino)uracil <=> 5-Amino-6-(5'-phospho-D-ribitylamino)uracil. 5-Amino-6-(5'-phospho-D-ribitylamino)uracil + NADP+ <=> 5-Amino-6-(5'-phosphoribosylamino)uracil + NADPH + H+ (R03458, EC 1.1.1.193). Catalysed by diaminohydroxyphosphoribosylaminopyrimidine deaminase / 5-amino-6-(5-phosphoribosylamino)uracil reductase: ribD.
D-Ribulose 5-phosphate <=> L-3,4-Dihydroxybutan-2-one 4-phosphate. D-Ribulose 5-phosphate <=> L-3,4-Dihydroxybutan-2-one 4-phosphate + Formate (R07281, EC 4.1.99.12). Catalysed by 3,4-dihydroxy 2-butanone 4-phosphate synthase / GTP cyclohydrolase II: ribA.
6,7-Dimethyl-8-(D-ribityl)lumazine <=> Riboflavin. 2 6,7-Dimethyl-8-(D-ribityl)lumazine <=> Riboflavin + 5-Amino-6-(1-D-ribitylamino)uracil (R00066, EC 2.5.1.9). Catalysed by riboflavin synthase: ribE (FEK30_15605).
1-Deoxy-D-xylulose 5-phosphate + Iminoglycine + Thiocarboxy-[sulfur-carrier protein] <=> 2-[(2R,5Z)-2-Carboxy-4-methylthiazol-5(2H)-ylidene]ethyl phosphate. 1-Deoxy-D-xylulose 5-phosphate + Iminoglycine + Thiocarboxy-[sulfur-carrier protein] <=> 2-[(2R,5Z)-2-Carboxy-4-methylthiazol-5(2H)-ylidene]ethyl phosphate + Sulfur-carrier protein + 2 H2O (R10247, EC 2.8.1.10). Catalysed by thiazole synthase: thiO (FEK30_13575).
Adenosyl cobinamide <=> Adenosyl cobinamide phosphate. Adenosyl cobinamide + ATP <=> Adenosyl cobinamide phosphate + ADP (R05221, EC 2.7.1.156). Catalysed by adenosylcobinamide kinase / adenosylcobinamide-phosphate guanylyltransferase: cobU (FEK30_12105).
Adenosyl cobinamide <=> Adenosyl cobinamide phosphate. Adenosyl cobinamide + GTP <=> Adenosyl cobinamide phosphate + GDP (R06558, EC 2.7.1.156). Catalysed by adenosylcobinamide kinase / adenosylcobinamide-phosphate guanylyltransferase: cobU.
Adenosyl cobinamide phosphate <=> Adenosine-GDP-cobinamide. Adenosyl cobinamide phosphate + GTP <=> Adenosine-GDP-cobinamide + Diphosphate (R05222, EC 2.7.7.62). Catalysed by adenosylcobinamide kinase / adenosylcobinamide-phosphate guanylyltransferase: cobU.
Oxaloacetate + Propanoyl-CoA <=> 2-Methylcitrate. 2-Methylcitrate + CoA <=> Propanoyl-CoA + Oxaloacetate + H2O (R00931, EC 2.3.3.5). Catalysed by 2-methylcitrate synthase: FEK30_02785.
(Z)-But-2-ene-1,2,3-tricarboxylate <=> (2S,3R)-3-Hydroxybutane-1,2,3-tricarboxylate. (2S,3R)-3-Hydroxybutane-1,2,3-tricarboxylate <=> (Z)-But-2-ene-1,2,3-tricarboxylate + H2O (R04425, EC 4.2.1.99). Catalysed by aconitate hydratase 2 / 2-methylisocitrate dehydratase: acnB.
L-Leucine <=> 4-Methyl-2-oxopentanoate. L-Leucine + 2-Oxoglutarate <=> 4-Methyl-2-oxopentanoate + L-Glutamate (R01090, EC 2.6.1.42). Catalysed by branched-chain amino acid aminotransferase: FEK30_13760.
D-Mannose 1-phosphate <=> GDP-mannose. GTP + D-Mannose 1-phosphate <=> Diphosphate + GDP-mannose (R00885, EC 2.7.7.13). Catalysed by mannose-1-phosphate guanylyltransferase: FEK30_12070.
Oxaloacetate <=> L-Aspartate. L-Aspartate + 2-Oxoglutarate <=> Oxaloacetate + L-Glutamate (R00355, EC 2.6.1.1). Catalysed by aspartate aminotransferase: FEK30_06650.
Anthraniloyl-CoA <=> 2-Methylquinolin-4-ol. Anthraniloyl-CoA + 2 Malonyl-CoA <=> 2-Methylquinolin-4-ol + 3 CO2 + 3 CoA (R12049, EC 2.3.1.-). Catalysed by acyl carrier protein: acpP (FEK30_09245).
Pantetheine 4'-phosphate <=> Dephospho-CoA. ATP + Pantetheine 4'-phosphate <=> Diphosphate + Dephospho-CoA (R03035, EC 2.7.7.3). Catalysed by pantetheine-phosphate adenylyltransferase: coaD (FEK30_05645).
Acetate <=> Acetyl-CoA. ATP + Acetate + CoA <=> AMP + Diphosphate + Acetyl-CoA (R00235, EC 6.2.1.1). Catalysed by acetyl-CoA synthetase: acs (FEK30_13635).
10-Formyltetrahydrofolate <=> 5,10-Methenyltetrahydrofolate. 5,10-Methenyltetrahydrofolate + H2O <=> 10-Formyltetrahydrofolate + H+ (R01655, EC 3.5.4.9). Catalysed by methylenetetrahydrofolate dehydrogenase (NADP+) / methenyltetrahydrofolate cyclohydrolase: folD (FEK30_08555).
5,10-Methenyltetrahydrofolate <=> 5,10-Methylenetetrahydrofolate. 5,10-Methylenetetrahydrofolate + NADP+ <=> 5,10-Methenyltetrahydrofolate + NADPH (R01220, EC 1.5.1.5). Catalysed by methylenetetrahydrofolate dehydrogenase (NADP+) / methenyltetrahydrofolate cyclohydrolase: folD.
Thiamin monophosphate <=> Thiamine. Thiamin monophosphate + H2O <=> Thiamine + Orthophosphate (R02135, EC 3.1.3.100). Catalysed by ribosome biogenesis GTPase / thiamine phosphate phosphatase: rsgA (FEK30_07565).
Orotidine 5'-phosphate <=> UMP. Orotidine 5'-phosphate <=> UMP + CO2 (R00965, EC 4.1.1.23). Catalysed by orotidine-5'-phosphate decarboxylase: pyrF (FEK30_06825).
5-Amino-6-(1-D-ribitylamino)uracil <=> 5-Amino-5-(4-hydroxybenzyl)-6-(D-ribitylimino)-5,6-dihydrouracil. 5-Amino-6-(1-D-ribitylamino)uracil + L-Tyrosine + S-Adenosyl-L-methionine <=> 5-Amino-5-(4-hydroxybenzyl)-6-(D-ribitylimino)-5,6-dihydrouracil + Iminoglycine + L-Methionine + 5'-Deoxyadenosine (R12161, EC 2.5.1.147). Catalysed by 5-amino-6-(D-ribitylamino)uracil---L-tyrosine 4-hydroxyphenyl transferase: cofH (FEK30_13935).
7,8-Diaminononanoate <=> Dethiobiotin. ATP + 7,8-Diaminononanoate + CO2 <=> ADP + Orthophosphate + Dethiobiotin (R03182, EC 6.3.3.3). Catalysed by dethiobiotin synthetase: bioD.
L-Threonine <=> 2-Oxobutanoate. L-Threonine <=> 2-Oxobutanoate + Ammonia (R00996, EC 4.3.1.19). Catalysed by threonine dehydratase: ilvA (FEK30_12370).
7,8-Dihydroneopterin 3'-triphosphate <=> 6-Pyruvoyltetrahydropterin. 7,8-Dihydroneopterin 3'-triphosphate <=> 6-Pyruvoyltetrahydropterin + Triphosphate (R04286, EC 4.2.3.12). Catalysed by 6-pyruvoyltetrahydropterin/6-carboxytetrahydropterin synthase: queD.
dTMP <=> dTDP. ATP + dTMP <=> ADP + dTDP (R02094, EC 2.7.4.9). Catalysed by dTMP kinase: tmk (FEK30_10770).
1-(2-Carboxyphenylamino)-1-deoxy-D-ribulose 5-phosphate <=> Indoleglycerol phosphate. 1-(2-Carboxyphenylamino)-1-deoxy-D-ribulose 5-phosphate <=> Indoleglycerol phosphate + CO2 + H2O (R03508, EC 4.1.1.48). Catalysed by indole-3-glycerol phosphate synthase: trpC (FEK30_10940).
(2R)-3-Sulfolactate <=> 3-Sulfopyruvate. (2R)-3-Sulfolactate + NAD+ <=> 3-Sulfopyruvate + NADH + H+ (R07136, EC 1.1.1.37). Catalysed by malate dehydrogenase: mdh.
L-Aspartate 4-semialdehyde <=> L-2,4-Diaminobutanoate. L-Glutamate + L-Aspartate 4-semialdehyde <=> 2-Oxoglutarate + L-2,4-Diaminobutanoate (R06977, EC 2.6.1.76). Catalysed by diaminobutyrate-2-oxoglutarate transaminase: FEK30_16220.
